Eremothecium_SEED_model (BioSystemsUM/merlinv4_paper): Fructose and mannose metabolism
Organism: an organism or community that the file does not name
5 reactions and 6 genes.
The model file names no subsystems; reactions are grouped by the subsystem or pathway that their identifiers have in BiGG, VMH, KEGG or MetaCyc, so a group may be only a fragment of its pathway.

1. D-Glucitol:NAD+ 2-oxidoreductase, EC 1.1.1.124, 1.1.1.138, 1.1.1.14
   NAD + Sorbitol <=> NADH + H+ + D-Fructose  (cytosol_0)
   Genes: maker_Scaffold_368-snap-gene-0.44-mRNA-1

2. ATP:D-fructose 1-phosphotransferase, EC 2.7.1.3
   ATP + D-Fructose <=> ADP + H+ + D-fructose-1-phosphate  (cytosol_0)
   Genes: maker_Scaffold_2053-augustus-gene-0.13-mRNA-1

3. ATP:D-fructose-1-phosphate 6-phosphotransferase, EC 2.7.1.56
   ATP + D-fructose-1-phosphate <=> ADP + H+ + D-fructose-1,6-bisphosphate  (cytosol_0)
   Genes: genemark_Scaffold_1519-abinit-gene-0.39-mRNA-1

4. D-Mannose 6-phosphate 1,6-phosphomutase, EC 5.4.2.8
   D-mannose-6-phosphate <=> D-Mannose1-phosphate  (cytosol_0)
   Genes: genemark_Scaffold_198-abinit-gene-0.37-mRNA-1 or maker_Scaffold_1137-snap-gene-0.128-mRNA-1

5. GTP:alpha-D-mannose-1-phosphate guanylyltransferase, EC 2.7.7.13
   GTP + D-Mannose1-phosphate <=> PPi + GDP-mannose  (cytosol_0)
   Genes: genemark_Scaffold_1008-abinit-gene-0.11-mRNA-1 or genemark_Scaffold_1008-abinit-gene-0.11-mRNA-1

Genes: genemark_Scaffold_1008-abinit-gene-0.11-mRNA-1, genemark_Scaffold_1519-abinit-gene-0.39-mRNA-1, maker_Scaffold_2053-augustus-gene-0.13-mRNA-1, maker_Scaffold_368-snap-gene-0.44-mRNA-1, genemark_Scaffold_198-abinit-gene-0.37-mRNA-1, maker_Scaffold_1137-snap-gene-0.128-mRNA-1